Arginine and proline metabolism in Bacillus cereus (strain AH820) (part 8 of 11)
Subsystem of Path2Models BMID000000140499, a genome-scale metabolic model of Bacillus cereus (strain AH820). It holds 58 reactions and 5814 genes.
The model assigns no subsystems; reactions are grouped by the KEGG pathway of their KEGG reaction, so a group may be only a fragment of its pathway. Arrows are two-way because the pipeline did not curate directions.

reaction | equation | compartment | EC | gene rule | PMID
(continued) or MetaCyc_GHSL_1385_MONOMER_3642 or MetaCyc_GHSL_1385_MONOMER_3643 or MetaCyc_GHSL_1385_MONOMER_3644 or MetaCyc_GHSL_1385_MONOMER_3645 or MetaCyc_GHSL_1385_MONOMER_3646 or MetaCyc_GHSL_1385_MONOMER_3647 or MetaCyc_GHSL_1385_MONOMER_3648 or MetaCyc_GHSL_1385_MONOMER_3649 or MetaCyc_GHSL_1385_MONOMER_3650 or MetaCyc_GHSL_1385_MONOMER_3651 or MetaCyc_GHSL_1385_MONOMER_3652 or MetaCyc_GHSL_1385_MONOMER_3653 or MetaCyc_GHSL_1385_MONOMER_3654 or MetaCyc_GHSL_1385_MONOMER_3655 or MetaCyc_GHSL_1385_MONOMER_3656 or MetaCyc_GHSL_1385_MONOMER_3657 or MetaCyc_GHSL_1385_MONOMER_3658 or MetaCyc_GHSL_1385_MONOMER_3659 or MetaCyc_GHSL_1385_MONOMER_3660 or MetaCyc_GHSL_1385_MONOMER_3661 or MetaCyc_GHSL_1385_MONOMER_3662 or MetaCyc_GHSL_1385_MONOMER_3663 or MetaCyc_GHSL_1385_MONOMER_3664 or MetaCyc_GHSL_1385_MONOMER_3665 or MetaCyc_GHSL_1385_MONOMER_3666 or MetaCyc_GHSL_1385_MONOMER_3667 or MetaCyc_GHSL_1385_MONOMER_3668 or MetaCyc_GHSL_1385_MONOMER_3669 or MetaCyc_GHSL_1385_MONOMER_3670 or MetaCyc_GHSL_1385_MONOMER_3671 or MetaCyc_GHSL_1385_MONOMER_3672 or MetaCyc_GHSL_1385_MONOMER_3673 or MetaCyc_GHSL_1385_MONOMER_3674 or MetaCyc_GHSL_1385_MONOMER_3675 or MetaCyc_GHSL_1385_MONOMER_3676 or MetaCyc_GHSL_1385_MONOMER_3677 or MetaCyc_GHSL_1385_MONOMER_3678 or MetaCyc_GHSL_1385_MONOMER_3679 or MetaCyc_GHSL_1385_MONOMER_3680 or MetaCyc_GHSL_1385_MONOMER_3681 or MetaCyc_GHSL_1385_MONOMER_3682 or MetaCyc_GHSL_1385_MONOMER_3683 or MetaCyc_GHSL_1385_MONOMER_3684 or MetaCyc_GHSL_1385_MONOMER_3685 or MetaCyc_GHSL_1385_MONOMER_3686 or MetaCyc_GHSL_1385_MONOMER_3687 or MetaCyc_GHSL_1385_MONOMER_3688 or MetaCyc_GHSL_1385_MONOMER_3689 or MetaCyc_GHSL_1385_MONOMER_3690 or MetaCyc_GHSL_1385_MONOMER_3691 or MetaCyc_GHSL_1385_MONOMER_3692 or MetaCyc_GHSL_1385_MONOMER_3693 or MetaCyc_GHSL_1385_MONOMER_3694 or MetaCyc_GHSL_1385_MONOMER_3695 or MetaCyc_GHSL_1385_MONOMER_3696 or MetaCyc_GHSL_1385_MONOMER_3697 or MetaCyc_GHSL_1385_MONOMER_3698 or MetaCyc_GHSL_1385_MONOMER_3699 or MetaCyc_GHSL_1385_MONOMER_3700 or MetaCyc_GHSL_1385_MONOMER_3701 or MetaCyc_GHSL_1385_MONOMER_3702 or MetaCyc_GHSL_1385_MONOMER_3703 or MetaCyc_GHSL_1385_MONOMER_3704 or MetaCyc_GHSL_1385_MONOMER_3705 or MetaCyc_GHSL_1385_MONOMER_3706 or MetaCyc_GHSL_1385_MONOMER_3707 or MetaCyc_GHSL_1385_MONOMER_3708 or MetaCyc_GHSL_1385_MONOMER_3709 or MetaCyc_GHSL_1385_MONOMER_3710 or MetaCyc_GHSL_1385_MONOMER_3711 or MetaCyc_GHSL_1385_MONOMER_3712 or MetaCyc_GHSL_1385_MONOMER_3713 or MetaCyc_GHSL_1385_MONOMER_3714 or MetaCyc_GHSL_1385_MONOMER_3715 or MetaCyc_GHSL_1385_MONOMER_3716 or MetaCyc_GHSL_1385_MONOMER_3717 or MetaCyc_GHSL_1385_MONOMER_3718 or MetaCyc_GHSL_1385_MONOMER_3719 or MetaCyc_GHSL_1385_MONOMER_3720 or MetaCyc_GHSL_1385_MONOMER_3721 or MetaCyc_GHSL_1385_MONOMER_3722 or MetaCyc_GHSL_1385_MONOMER_3723 or MetaCyc_GHSL_1385_MONOMER_3724 or MetaCyc_GHSL_1385_MONOMER_3725 or MetaCyc_GHSL_1385_MONOMER_3726 or MetaCyc_GHSL_1385_MONOMER_3727 or MetaCyc_GHSL_1385_MONOMER_3728 or MetaCyc_GHSL_1385_MONOMER_3729 or MetaCyc_GHSL_1385_MONOMER_3730 or MetaCyc_GHSL_1385_MONOMER_3731 or MetaCyc_GHSL_1385_MONOMER_3732 or MetaCyc_GHSL_1385_MONOMER_3733 or MetaCyc_GHSL_1385_MONOMER_3734 or MetaCyc_GHSL_1385_MONOMER_3735 or MetaCyc_GHSL_1385_MONOMER_3736 or MetaCyc_GHSL_1385_MONOMER_3737 or MetaCyc_GHSL_1385_MONOMER_3738 or MetaCyc_GHSL_1385_MONOMER_3739 or MetaCyc_GHSL_1385_MONOMER_3740 or MetaCyc_GHSL_1385_MONOMER_3741 or MetaCyc_GHSL_1385_MONOMER_3742 or MetaCyc_GHSL_1385_MONOMER_3743 or MetaCyc_GHSL_1385_MONOMER_3744 or MetaCyc_GHSL_1385_MONOMER_3745 or MetaCyc_GHSL_1385_MONOMER_3746 or MetaCyc_GHSL_1385_MONOMER_3747 or MetaCyc_GHSL_1385_MONOMER_3748 or MetaCyc_GHSL_1385_MONOMER_3749 or MetaCyc_GHSL_1385_MONOMER_3750 or MetaCyc_GHSL_1385_MONOMER_3751 or MetaCyc_GHSL_1385_MONOMER_3752 or MetaCyc_GHSL_1385_MONOMER_3753 or MetaCyc_GHSL_1385_MONOMER_3754 or MetaCyc_GHSL_1385_MONOMER_3755 or MetaCyc_GHSL_1385_MONOMER_3756 or MetaCyc_GHSL_1385_MONOMER_3757 or MetaCyc_GHSL_1385_MONOMER_3758 or MetaCyc_GHSL_1385_MONOMER_3759 or MetaCyc_GHSL_1385_MONOMER_3760 or MetaCyc_GHSL_1385_MONOMER_3761 or MetaCyc_GHSL_1385_MONOMER_3762 or MetaCyc_GHSL_1385_MONOMER_3763 or MetaCyc_GHSL_1385_MONOMER_3764 or MetaCyc_GHSL_1385_MONOMER_3765 or MetaCyc_GHSL_1385_MONOMER_3766 or MetaCyc_GHSL_1385_MONOMER_3767 or MetaCyc_GHSL_1385_MONOMER_3768 or MetaCyc_GHSL_1385_MONOMER_3769 or MetaCyc_GHSL_1385_MONOMER_3770 or MetaCyc_GHSL_1385_MONOMER_3771 or MetaCyc_GHSL_1385_MONOMER_3772 or MetaCyc_GHSL_1385_MONOMER_3773 or MetaCyc_GHSL_1385_MONOMER_3774 or MetaCyc_GHSL_1385_MONOMER_3775 or MetaCyc_GHSL_1385_MONOMER_3776 or MetaCyc_GHSL_1385_MONOMER_3777 or MetaCyc_GHSL_1385_MONOMER_3778 or MetaCyc_GHSL_1385_MONOMER_3779 or MetaCyc_GHSL_1385_MONOMER_3780 or MetaCyc_GHSL_1385_MONOMER_3781 or MetaCyc_GHSL_1385_MONOMER_3782 or MetaCyc_GHSL_1385_MONOMER_3783 or MetaCyc_GHSL_1385_MONOMER_3784 or MetaCyc_GHSL_1385_MONOMER_3785 or MetaCyc_GHSL_1385_MONOMER_3786 or MetaCyc_GHSL_1385_MONOMER_3787 or MetaCyc_GHSL_1385_MONOMER_3788 or MetaCyc_GHSL_1385_MONOMER_3789 or MetaCyc_GHSL_1385_MONOMER_3790 or MetaCyc_GHSL_1385_MONOMER_3791 or MetaCyc_GHSL_1385_MONOMER_3792 or MetaCyc_GHSL_1385_MONOMER_3793 or MetaCyc_GHSL_1385_MONOMER_3794 or MetaCyc_GHSL_1385_MONOMER_3795 or MetaCyc_GHSL_1385_MONOMER_3796 or MetaCyc_GHSL_1385_MONOMER_3797 or MetaCyc_GHSL_1385_MONOMER_3798 or MetaCyc_GHSL_1385_MONOMER_3799 or MetaCyc_GHSL_1385_MONOMER_3800 or MetaCyc_GHSL_1385_MONOMER_3801 or MetaCyc_GHSL_1385_MONOMER_3802 or MetaCyc_GHSL_1385_MONOMER_3803 or MetaCyc_GHSL_1385_MONOMER_3804 or MetaCyc_GHSL_1385_MONOMER_3805 or MetaCyc_GHSL_1385_MONOMER_3806 or MetaCyc_GHSL_1385_MONOMER_3807 or MetaCyc_GHSL_1385_MONOMER_3808 or MetaCyc_GHSL_1385_MONOMER_3809 or MetaCyc_GHSL_1385_MONOMER_3810 or MetaCyc_GHSL_1385_MONOMER_3811 or MetaCyc_GHSL_1385_MONOMER_3812 or MetaCyc_GHSL_1385_MONOMER_3813 or MetaCyc_GHSL_1385_MONOMER_3814 or MetaCyc_GHSL_1385_MONOMER_3815 or MetaCyc_GHSL_1385_MONOMER_3816 or MetaCyc_GHSL_1385_MONOMER_3817 or MetaCyc_GHSL_1385_MONOMER_3818 or MetaCyc_GHSL_1385_MONOMER_3819 or MetaCyc_GHSL_1385_MONOMER_3820 or MetaCyc_GHSL_1385_MONOMER_3821 or MetaCyc_GHSL_1385_MONOMER_3822 or MetaCyc_GHSL_1385_MONOMER_3823 or MetaCyc_GHSL_1385_MONOMER_3824 or MetaCyc_GHSL_1385_MONOMER_3825 or MetaCyc_GHSL_1385_MONOMER_3826 or MetaCyc_GHSL_1385_MONOMER_3827 or MetaCyc_GHSL_1385_MONOMER_3828 or MetaCyc_GHSL_1385_MONOMER_3829 or MetaCyc_GHSL_1385_MONOMER_3830 or MetaCyc_GHSL_1385_MONOMER_3831 or MetaCyc_GHSL_1385_MONOMER_3832 or MetaCyc_GHSL_1385_MONOMER_3833 or MetaCyc_GHSL_1385_MONOMER_3834 or MetaCyc_GHSL_1385_MONOMER_3835 or MetaCyc_GHSL_1385_MONOMER_3836 or MetaCyc_GHSL_1385_MONOMER_3837 or MetaCyc_GHSL_1385_MONOMER_3838 or MetaCyc_GHSL_1385_MONOMER_3839 or MetaCyc_GHSL_1385_MONOMER_3840 or MetaCyc_GHSL_1385_MONOMER_3841 or MetaCyc_GHSL_1385_MONOMER_3842 or MetaCyc_GHSL_1385_MONOMER_3843 or MetaCyc_GHSL_1385_MONOMER_3844 or MetaCyc_GHSL_1385_MONOMER_3845 or MetaCyc_GHSL_1385_MONOMER_3846 or MetaCyc_GHSL_1385_MONOMER_3847 or MetaCyc_GHSL_1385_MONOMER_3848 or MetaCyc_GHSL_1385_MONOMER_3849 or MetaCyc_GHSL_1385_MONOMER_3850 or MetaCyc_GHSL_1385_MONOMER_3851 or MetaCyc_GHSL_1385_MONOMER_3852 or MetaCyc_GHSL_1385_MONOMER_3853 or MetaCyc_GHSL_1385_MONOMER_3854 or MetaCyc_GHSL_1385_MONOMER_3855 or MetaCyc_GHSL_1385_MONOMER_3856 or MetaCyc_GHSL_1385_MONOMER_3857 or MetaCyc_GHSL_1385_MONOMER_3858 or MetaCyc_GHSL_1385_MONOMER_3859 or MetaCyc_GHSL_1385_MONOMER_3860 or MetaCyc_GHSL_1385_MONOMER_3861 or MetaCyc_GHSL_1385_MONOMER_3862 or MetaCyc_GHSL_1385_MONOMER_3863 or MetaCyc_GHSL_1385_MONOMER_3864 or MetaCyc_GHSL_1385_MONOMER_3865 or MetaCyc_GHSL_1385_MONOMER_3866 or MetaCyc_GHSL_1385_MONOMER_3867 or MetaCyc_GHSL_1385_MONOMER_3868 or MetaCyc_GHSL_1385_MONOMER_3869 or MetaCyc_GHSL_1385_MONOMER_3870 or MetaCyc_GHSL_1385_MONOMER_3871 or MetaCyc_GHSL_1385_MONOMER_3872 or MetaCyc_GHSL_1385_MONOMER_3873 or MetaCyc_GHSL_1385_MONOMER_3874 or MetaCyc_GHSL_1385_MONOMER_3875 or MetaCyc_GHSL_1385_MONOMER_3876 or MetaCyc_GHSL_1385_MONOMER_3877 or MetaCyc_GHSL_1385_MONOMER_3878 or MetaCyc_GHSL_1385_MONOMER_3879 or MetaCyc_GHSL_1385_MONOMER_3880 or MetaCyc_GHSL_1385_MONOMER_3881 or MetaCyc_GHSL_1385_MONOMER_3882 or MetaCyc_GHSL_1385_MONOMER_3883 or MetaCyc_GHSL_1385_MONOMER_3884 or MetaCyc_GHSL_1385_MONOMER_3885 or MetaCyc_GHSL_1385_MONOMER_3886 or MetaCyc_GHSL_1385_MONOMER_3887 or MetaCyc_GHSL_1385_MONOMER_3888 or MetaCyc_GHSL_1385_MONOMER_3889 or MetaCyc_GHSL_1385_MONOMER_3890 or MetaCyc_GHSL_1385_MONOMER_3891 or MetaCyc_GHSL_1385_MONOMER_3892 or MetaCyc_GHSL_1385_MONOMER_3893 or MetaCyc_GHSL_1385_MONOMER_3894 or MetaCyc_GHSL_1385_MONOMER_3895 or MetaCyc_GHSL_1385_MONOMER_3896 or MetaCyc_GHSL_1385_MONOMER_3897 or MetaCyc_GHSL_1385_MONOMER_3898 or MetaCyc_GHSL_1385_MONOMER_3899 or MetaCyc_GHSL_1385_MONOMER_3900 or MetaCyc_GHSL_1385_MONOMER_3901 or MetaCyc_GHSL_1385_MONOMER_3902 or MetaCyc_GHSL_1385_MONOMER_3903 or MetaCyc_GHSL_1385_MONOMER_3904 or MetaCyc_GHSL_1385_MONOMER_3905 or MetaCyc_GHSL_1385_MONOMER_3906 or MetaCyc_GHSL_1385_MONOMER_3907 or MetaCyc_GHSL_1385_MONOMER_3908 or MetaCyc_GHSL_1385_MONOMER_3909 or MetaCyc_GHSL_1385_MONOMER_3910 or MetaCyc_GHSL_1385_MONOMER_3911 or MetaCyc_GHSL_1385_MONOMER_3912 or MetaCyc_GHSL_1385_MONOMER_3913 or MetaCyc_GHSL_1385_MONOMER_3914 or MetaCyc_GHSL_1385_MONOMER_3915 or MetaCyc_GHSL_1385_MONOMER_3916 or MetaCyc_GHSL_1385_MONOMER_3917 or MetaCyc_GHSL_1385_MONOMER_3918 or MetaCyc_GHSL_1385_MONOMER_3919 or MetaCyc_GHSL_1385_MONOMER_3920 or MetaCyc_GHSL_1385_MONOMER_3921 or MetaCyc_GHSL_1385_MONOMER_3922 or MetaCyc_GHSL_1385_MONOMER_3923 or MetaCyc_GHSL_1385_MONOMER_3924 or MetaCyc_GHSL_1385_MONOMER_3925 or MetaCyc_GHSL_1385_MONOMER_3926 or MetaCyc_GHSL_1385_MONOMER_3927 or MetaCyc_GHSL_1385_MONOMER_3928 or MetaCyc_GHSL_1385_MONOMER_3929 or MetaCyc_GHSL_1385_MONOMER_3930 or MetaCyc_GHSL_1385_MONOMER_3931 or MetaCyc_GHSL_1385_MONOMER_3932 or MetaCyc_GHSL_1385_MONOMER_3933 or MetaCyc_GHSL_1385_MONOMER_3934 or MetaCyc_GHSL_1385_MONOMER_3935 or MetaCyc_GHSL_1385_MONOMER_3936 or MetaCyc_GHSL_1385_MONOMER_3937 or MetaCyc_GHSL_1385_MONOMER_3938 or MetaCyc_GHSL_1385_MONOMER_3939 or MetaCyc_GHSL_1385_MONOMER_3940 or MetaCyc_GHSL_1385_MONOMER_3941 or MetaCyc_GHSL_1385_MONOMER_3942 or MetaCyc_GHSL_1385_MONOMER_3943 or MetaCyc_GHSL_1385_MONOMER_3944 or MetaCyc_GHSL_1385_MONOMER_3945 or MetaCyc_GHSL_1385_MONOMER_3946 or MetaCyc_GHSL_1385_MONOMER_3947 or MetaCyc_GHSL_1385_MONOMER_3948 or MetaCyc_GHSL_1385_MONOMER_3949 or MetaCyc_GHSL_1385_MONOMER_3950 or MetaCyc_GHSL_1385_MONOMER_3951 or MetaCyc_GHSL_1385_MONOMER_3952 or MetaCyc_GHSL_1385_MONOMER_3953 or MetaCyc_GHSL_1385_MONOMER_3954 or MetaCyc_GHSL_1385_MONOMER_3955 or MetaCyc_GHSL_1385_MONOMER_3956 or MetaCyc_GHSL_1385_MONOMER_3957 or MetaCyc_GHSL_1385_MONOMER_3958 or MetaCyc_GHSL_1385_MONOMER_3959 or MetaCyc_GHSL_1385_MONOMER_3960 or MetaCyc_GHSL_1385_MONOMER_3961 or MetaCyc_GHSL_1385_MONOMER_3962 or MetaCyc_GHSL_1385_MONOMER_3963 or MetaCyc_GHSL_1385_MONOMER_3964 or MetaCyc_GHSL_1385_MONOMER_3965 or MetaCyc_GHSL_1385_MONOMER_3966 or MetaCyc_GHSL_1385_MONOMER_3967 or MetaCyc_GHSL_1385_MONOMER_3968 or MetaCyc_GHSL_1385_MONOMER_3969 or MetaCyc_GHSL_1385_MONOMER_3970 or MetaCyc_GHSL_1385_MONOMER_3971 or MetaCyc_GHSL_1385_MONOMER_3972 or MetaCyc_GHSL_1385_MONOMER_3973 or MetaCyc_GHSL_1385_MONOMER_3974 or MetaCyc_GHSL_1385_MONOMER_3975 or MetaCyc_GHSL_1385_MONOMER_3976 or MetaCyc_GHSL_1385_MONOMER_3977 or MetaCyc_GHSL_1385_MONOMER_3978 or MetaCyc_GHSL_1385_MONOMER_3979 or MetaCyc_GHSL_1385_MONOMER_3980 or MetaCyc_GHSL_1385_MONOMER_3981 or MetaCyc_GHSL_1385_MONOMER_3982 or MetaCyc_GHSL_1385_MONOMER_3983 or MetaCyc_GHSL_1385_MONOMER_3984 or MetaCyc_GHSL_1385_MONOMER_3985 or MetaCyc_GHSL_1385_MONOMER_3986 or MetaCyc_GHSL_1385_MONOMER_3987 or MetaCyc_GHSL_1385_MONOMER_3988 or MetaCyc_GHSL_1385_MONOMER_3989 or MetaCyc_GHSL_1385_MONOMER_3990 or MetaCyc_GHSL_1385_MONOMER_3991 or MetaCyc_GHSL_1385_MONOMER_3992 or MetaCyc_GHSL_1385_MONOMER_3993 or MetaCyc_GHSL_1385_MONOMER_3994 or MetaCyc_GHSL_1385_MONOMER_3995 or MetaCyc_GHSL_1385_MONOMER_3996 or MetaCyc_GHSL_1385_MONOMER_3997 or MetaCyc_GHSL_1385_MONOMER_3998 or MetaCyc_GHSL_1385_MONOMER_3999 or MetaCyc_GHSL_1385_MONOMER_4000 or MetaCyc_GHSL_1385_MONOMER_4001 or MetaCyc_GHSL_1385_MONOMER_4002 or MetaCyc_GHSL_1385_MONOMER_4003 or MetaCyc_GHSL_1385_MONOMER_4004 or MetaCyc_GHSL_1385_MONOMER_4005 or MetaCyc_GHSL_1385_MONOMER_4006 or MetaCyc_GHSL_1385_MONOMER_4007 or MetaCyc_GHSL_1385_MONOMER_4008 or MetaCyc_GHSL_1385_MONOMER_4009 or MetaCyc_GHSL_1385_MONOMER_4010 or MetaCyc_GHSL_1385_MONOMER_4011 or MetaCyc_GHSL_1385_MONOMER_4012 or MetaCyc_GHSL_1385_MONOMER_4013 or MetaCyc_GHSL_1385_MONOMER_4014 or MetaCyc_GHSL_1385_MONOMER_4015 or MetaCyc_GHSL_1385_MONOMER_4016 or MetaCyc_GHSL_1385_MONOMER_4017 or MetaCyc_GHSL_1385_MONOMER_4018 or MetaCyc_GHSL_1385_MONOMER_4019 or MetaCyc_GHSL_1385_MONOMER_4020 or MetaCyc_GHSL_1385_MONOMER_4021 or MetaCyc_GHSL_1385_MONOMER_4022 or MetaCyc_GHSL_1385_MONOMER_4023 or MetaCyc_GHSL_1385_MONOMER_4024 or MetaCyc_GHSL_1385_MONOMER_4025 or MetaCyc_GHSL_1385_MONOMER_4026 or MetaCyc_GHSL_1385_MONOMER_4027 or MetaCyc_GHSL_1385_MONOMER_4028 or MetaCyc_GHSL_1385_MONOMER_4029 or MetaCyc_GHSL_1385_MONOMER_4030 or MetaCyc_GHSL_1385_MONOMER_4031 or MetaCyc_GHSL_1385_MONOMER_4032 or MetaCyc_GHSL_1385_MONOMER_4033 or MetaCyc_GHSL_1385_MONOMER_4034 or MetaCyc_GHSL_1385_MONOMER_4035 or MetaCyc_GHSL_1385_MONOMER_4036 or MetaCyc_GHSL_1385_MONOMER_4037 or MetaCyc_GHSL_1385_MONOMER_4038 or MetaCyc_GHSL_1385_MONOMER_4039 or MetaCyc_GHSL_1385_MONOMER_4040 or MetaCyc_GHSL_1385_MONOMER_4041 or MetaCyc_GHSL_1385_MONOMER_4042 or MetaCyc_GHSL_1385_MONOMER_4043 or MetaCyc_GHSL_1385_MONOMER_4044 or MetaCyc_GHSL_1385_MONOMER_4045 or MetaCyc_GHSL_1385_MONOMER_4046 or MetaCyc_GHSL_1385_MONOMER_4047 or MetaCyc_GHSL_1385_MONOMER_4048 or MetaCyc_GHSL_1385_MONOMER_4049 or MetaCyc_GHSL_1385_MONOMER_4050 or MetaCyc_GHSL_1385_MONOMER_4051 or MetaCyc_GHSL_1385_MONOMER_4052 or MetaCyc_GHSL_1385_MONOMER_4053 or MetaCyc_GHSL_1385_MONOMER_4054 or MetaCyc_GHSL_1385_MONOMER_4055 or MetaCyc_GHSL_1385_MONOMER_4056 or MetaCyc_GHSL_1385_MONOMER_4057 or MetaCyc_GHSL_1385_MONOMER_4058 or MetaCyc_GHSL_1385_MONOMER_4059 or MetaCyc_GHSL_1385_MONOMER_4060 or MetaCyc_GHSL_1385_MONOMER_4061 or MetaCyc_GHSL_1385_MONOMER_4062 or MetaCyc_GHSL_1385_MONOMER_4063 or MetaCyc_GHSL_1385_MONOMER_4064 or MetaCyc_GHSL_1385_MONOMER_4065 or MetaCyc_GHSL_1385_MONOMER_4066 or MetaCyc_GHSL_1385_MONOMER_4067 or MetaCyc_GHSL_1385_MONOMER_4068 or MetaCyc_GHSL_1385_MONOMER_4069 or MetaCyc_GHSL_1385_MONOMER_4070 or MetaCyc_GHSL_1385_MONOMER_4071 or MetaCyc_GHSL_1385_MONOMER_4072 or MetaCyc_GHSL_1385_MONOMER_4073 or MetaCyc_GHSL_1385_MONOMER_4074 or MetaCyc_GHSL_1385_MONOMER_4075 or MetaCyc_GHSL_1385_MONOMER_4076 or MetaCyc_GHSL_1385_MONOMER_4077 or MetaCyc_GHSL_1385_MONOMER_4078 or MetaCyc_GHSL_1385_MONOMER_4079 or MetaCyc_GHSL_1385_MONOMER_4080 or MetaCyc_GHSL_1385_MONOMER_4081 or MetaCyc_GHSL_1385_MONOMER_4082 or MetaCyc_GHSL_1385_MONOMER_4083 or MetaCyc_GHSL_1385_MONOMER_4084 or MetaCyc_GHSL_1385_MONOMER_4085 or MetaCyc_GHSL_1385_MONOMER_4086 or MetaCyc_GHSL_1385_MONOMER_4087 or MetaCyc_GHSL_1385_MONOMER_4088 or MetaCyc_GHSL_1385_MONOMER_4089 or MetaCyc_GHSL_1385_MONOMER_4090 or MetaCyc_GHSL_1385_MONOMER_4091 or MetaCyc_GHSL_1385_MONOMER_4092 or MetaCyc_GHSL_1385_MONOMER_4093 or MetaCyc_GHSL_1385_MONOMER_4094 or MetaCyc_GHSL_1385_MONOMER_4095 or MetaCyc_GHSL_1385_MONOMER_4096 or MetaCyc_GHSL_1385_MONOMER_4097 or MetaCyc_GHSL_1385_MONOMER_4098 or MetaCyc_GHSL_1385_MONOMER_4099 or MetaCyc_GHSL_1385_MONOMER_4100 or MetaCyc_GHSL_1385_MONOMER_4101 or MetaCyc_GHSL_1385_MONOMER_4102 or MetaCyc_GHSL_1385_MONOMER_4103 or MetaCyc_GHSL_1385_MONOMER_4104 or MetaCyc_GHSL_1385_MONOMER_4105 or MetaCyc_GHSL_1385_MONOMER_4106 or MetaCyc_GHSL_1385_MONOMER_4107 or MetaCyc_GHSL_1385_MONOMER_4108 or MetaCyc_GHSL_1385_MONOMER_4109 or MetaCyc_GHSL_1385_MONOMER_4110 or MetaCyc_GHSL_1385_MONOMER_4111 or MetaCyc_GHSL_1385_MONOMER_4112 or MetaCyc_GHSL_1385_MONOMER_4113 or MetaCyc_GHSL_1385_MONOMER_4114 or MetaCyc_GHSL_1385_MONOMER_4115 or MetaCyc_GHSL_1385_MONOMER_4116 or MetaCyc_GHSL_1385_MONOMER_4117 or MetaCyc_GHSL_1385_MONOMER_4118 or MetaCyc_GHSL_1385_MONOMER_4119 or MetaCyc_GHSL_1385_MONOMER_4120 or MetaCyc_GHSL_1385_MONOMER_4121 or MetaCyc_GHSL_1385_MONOMER_4122 or MetaCyc_GHSL_1385_MONOMER_4123 or MetaCyc_GHSL_1385_MONOMER_4124 or MetaCyc_GHSL_1385_MONOMER_4125 or MetaCyc_GHSL_1385_MONOMER_4126 or MetaCyc_GHSL_1385_MONOMER_4127 or MetaCyc_GHSL_1385_MONOMER_4128 or MetaCyc_GHSL_1385_MONOMER_4129 or MetaCyc_GHSL_1385_MONOMER_4130 or MetaCyc_GHSL_1385_MONOMER_4131 or MetaCyc_GHSL_1385_MONOMER_4132 or MetaCyc_GHSL_1385_MONOMER_4133 or MetaCyc_GHSL_1385_MONOMER_4134 or MetaCyc_GHSL_1385_MONOMER_4135 or MetaCyc_GHSL_1385_MONOMER_4136 or MetaCyc_GHSL_1385_MONOMER_4137 or MetaCyc_GHSL_1385_MONOMER_4138 or MetaCyc_GHSL_1385_MONOMER_4139 or MetaCyc_GHSL_1385_MONOMER_4140 or MetaCyc_GHSL_1385_MONOMER_4141 or MetaCyc_GHSL_1385_MONOMER_4142 or MetaCyc_GHSL_1385_MONOMER_4143 or MetaCyc_GHSL_1385_MONOMER_4144 or MetaCyc_GHSL_1385_MONOMER_4145 or MetaCyc_GHSL_1385_MONOMER_4146 or MetaCyc_GHSL_1385_MONOMER_4147 or MetaCyc_GHSL_1385_MONOMER_4148 or MetaCyc_GHSL_1385_MONOMER_4149 or MetaCyc_GHSL_1385_MONOMER_4150 or MetaCyc_GHSL_1385_MONOMER_4151 or MetaCyc_GHSL_1385_MONOMER_4152 or MetaCyc_GHSL_1385_MONOMER_4153 or MetaCyc_GHSL_1385_MONOMER_4154 or MetaCyc_GHSL_1385_MONOMER_4155 or MetaCyc_GHSL_1385_MONOMER_4156 or MetaCyc_GHSL_1385_MONOMER_4157 or MetaCyc_GHSL_1385_MONOMER_4158 or MetaCyc_GHSL_1385_MONOMER_4159 or MetaCyc_GHSL_1385_MONOMER_4160 or MetaCyc_GHSL_1385_MONOMER_4161 or MetaCyc_GHSL_1385_MONOMER_4162 or MetaCyc_GHSL_1385_MONOMER_4163 or MetaCyc_GHSL_1385_MONOMER_4164 or MetaCyc_GHSL_1385_MONOMER_4165 or MetaCyc_GHSL_1385_MONOMER_4166 or MetaCyc_GHSL_1385_MONOMER_4167 or MetaCyc_GHSL_1385_MONOMER_4168 or MetaCyc_GHSL_1385_MONOMER_4169 or MetaCyc_GHSL_1385_MONOMER_4170 or MetaCyc_GHSL_1385_MONOMER_4171 or MetaCyc_GHSL_1385_MONOMER_4172 or MetaCyc_GHSL_1385_MONOMER_4173 or MetaCyc_GHSL_1385_MONOMER_4174 or MetaCyc_GHSL_1385_MONOMER_4175 or MetaCyc_GHSL_1385_MONOMER_4176 or MetaCyc_GHSL_1385_MONOMER_4177 or MetaCyc_GHSL_1385_MONOMER_4178 or MetaCyc_GHSL_1385_MONOMER_4179 or MetaCyc_GHSL_1385_MONOMER_4180 or MetaCyc_GHSL_1385_MONOMER_4181 or MetaCyc_GHSL_1385_MONOMER_4182 or MetaCyc_GHSL_1385_MONOMER_4183 or MetaCyc_GHSL_1385_MONOMER_4184 or MetaCyc_GHSL_1385_MONOMER_4185 or MetaCyc_GHSL_1385_MONOMER_4186 or MetaCyc_GHSL_1385_MONOMER_4187 or MetaCyc_GHSL_1385_MONOMER_4188 or MetaCyc_GHSL_1385_MONOMER_4189 or MetaCyc_GHSL_1385_MONOMER_4190 or MetaCyc_GHSL_1385_MONOMER_4191 or MetaCyc_GHSL_1385_MONOMER_4192 or MetaCyc_GHSL_1385_MONOMER_4193 or MetaCyc_GHSL_1385_MONOMER_4194 or MetaCyc_GHSL_1385_MONOMER_4195 or MetaCyc_GHSL_1385_MONOMER_4196 or MetaCyc_GHSL_1385_MONOMER_4197 or MetaCyc_GHSL_1385_MONOMER_4198 or MetaCyc_GHSL_1385_MONOMER_4199 or MetaCyc_GHSL_1385_MONOMER_4200 or MetaCyc_GHSL_1385_MONOMER_4201 or MetaCyc_GHSL_1385_MONOMER_4202 or MetaCyc_GHSL_1385_MONOMER_4203 or MetaCyc_GHSL_1385_MONOMER_4204 or MetaCyc_GHSL_1385_MONOMER_4205 or MetaCyc_GHSL_1385_MONOMER_4206 or MetaCyc_GHSL_1385_MONOMER_4207 or MetaCyc_GHSL_1385_MONOMER_4208 or MetaCyc_GHSL_1385_MONOMER_4209 or MetaCyc_GHSL_1385_MONOMER_4210 or MetaCyc_GHSL_1385_MONOMER_4211 or MetaCyc_GHSL_1385_MONOMER_4212 or MetaCyc_GHSL_1385_MONOMER_4213 or MetaCyc_GHSL_1385_MONOMER_4214 or MetaCyc_GHSL_1385_MONOMER_4215 or MetaCyc_GHSL_1385_MONOMER_4216 or MetaCyc_GHSL_1385_MONOMER_4217 or MetaCyc_GHSL_1385_MONOMER_4218 or MetaCyc_GHSL_1385_MONOMER_4219 or MetaCyc_GHSL_1385_MONOMER_4220 or MetaCyc_GHSL_1385_MONOMER_4221 or MetaCyc_GHSL_1385_MONOMER_4222 or MetaCyc_GHSL_1385_MONOMER_4223 or MetaCyc_GHSL_1385_MONOMER_4224 or MetaCyc_GHSL_1385_MONOMER_4225 or MetaCyc_GHSL_1385_MONOMER_4226 or MetaCyc_GHSL_1385_MONOMER_4227 or MetaCyc_GHSL_1385_MONOMER_4228